One subsystem of EMBL GEMs Ruminococcus flavefaciens XPD3002, a genome-scale metabolic model of Ruminococcus flavefaciens XPD3002: 7 reactions and 6 genes.
The model file names no subsystems; reactions are grouped by the subsystem or pathway that their identifiers have in BiGG, VMH, KEGG or MetaCyc, so a group may be only a fragment of its pathway.

reaction | equation | compartment | EC | gene rule | PMID
Fumarase | Fumarate + H2O <=> L-Malate | cytosol | 4.2.1.2 | WP_075423606.1 | -
Malate dehydrogenase | L-Malate + NAD+ <=> H+ + NADH + Oxaloacetate | cytosol | 1.1.1.37 | WP_075425340.1 or WP_075425918.1 | -
Citrate synthase | Acetyl-CoA + H2O + Oxaloacetate => Citrate + CoA + H+ | cytosol | 2.3.3.3 | WP_075423345.1 | -
Aconitase | Citrate <=> Isocitrate | cytosol | 4.2.1.3 | WP_075423610.1 | -
Aconitase (half-reaction B, Isocitrate hydro-lyase) | Cis-Aconitate + H2O <=> Isocitrate | cytosol | 4.2.1.3 | WP_075423610.1 | -
Isocitrate dehydrogenase (NADP) | Isocitrate + NADP+ <=> 2-Oxoglutarate + CO2 + NADPH | cytosol | 1.1.1.42 | WP_075423608.1 | -
Aconitase (half-reaction A, Citrate hydro-lyase) | Citrate <=> Cis-Aconitate + H2O | cytosol | 4.2.1.3 | WP_075423610.1 | -

Subsystem: Citric Acid Cycle